One subsystem of SRR9220228.asm1 (Gibbons-Lab/2021_microbiome_course_data), a genome-scale metabolic model of an organism or community that the file does not name: 18 reactions and 16 genes.
The model file names no subsystems; reactions are grouped by the subsystem or pathway that their identifiers have in BiGG, VMH, KEGG or MetaCyc, so a group may be only a fragment of its pathway.

1. Aldehyde dehydrogenase  propanal  NAD
   H2O + Nicotinamide adenine dinucleotide + Propanal -> 2 H+ + Nicotinamide adenine dinucleotide - reduced + Propionate (n-C3:0)  (cytosol)
   Genes: k141_219_146
   MetaNetX MNXR95751

2. Aldehyde dehydrogenase  aminoacetaldehyde  NAD
   Aminoacetaldehyde C2H5NO + H2O + Nicotinamide adenine dinucleotide -> Glycine + 2 H+ + Nicotinamide adenine dinucleotide - reduced  (cytosol)
   Genes: k141_219_146
   MetaNetX MNXR95752

3. Aldehyde dehydrogenase  pentanal  NAD, EC 1.2.1.19, 1.2.1.24, 1.2.1.3
   H2O + Nicotinamide adenine dinucleotide + Pentanal -> 2 H+ + Nicotinamide adenine dinucleotide - reduced + Pentanoate  (cytosol)
   Genes: k141_219_146
   MetaNetX MNXR95757

4. Aldehyde dehydrogenase  hexanal  NAD, EC 1.2.1.3, 1.2.1.36, 1.2.1.48, 1.2.1.5
   H2O + Hexanal + Nicotinamide adenine dinucleotide -> 2 H+ + Hexanoate (n-C6:0) + Nicotinamide adenine dinucleotide - reduced  (cytosol)
   Genes: k141_219_146
   MetaNetX MNXR95758

5. Arabinose reductase, EC 1.1.1.2, 1.1.1.21
   L-Arabinose + H+ + Nicotinamide adenine dinucleotide phosphate - reduced <-> L Arabinitol + Nicotinamide adenine dinucleotide phosphate  (cytosol)
   Genes: k141_485_130
   MetaNetX MNXR95911

6. Beta glucosidase  cellobiose, EC 3.2.1.21, 3.2.1.74
   Cellobiose + H2O -> 2 D-Glucose  (extracellular space)
   Genes: k141_184_165 or k141_485_3
   KEGG R00306, R06104; MetaNetX MNXR96241

7. Beta glucosidase  methyl alpha D glucoside, EC 3.2.1.21
   H2O + Alpha Methyl D glucoside -> D-Glucose + Methanol  (extracellular space)
   Genes: k141_184_165
   MetaNetX MNXR142673

8. Beta glucosidase, EC 3.2.1.21
   H2O + Beta Methylglucoside -> D-Glucose + Methanol  (extracellular space)
   Genes: k141_184_165
   MetaNetX MNXR96248

9. Galactarate dehydratase, EC 4.2.1.42
   D Galactarate -> 5 Dehydro 4 deoxy D glucarate + H2O  (cytosol)
   Genes: k141_505_6
   Rhea 16005, 16006; KEGG R05608; MetaNetX MNXR99955

10. 5 dehydro 4 deoxyglucarate aldolase, EC 4.1.2.20
   5 Dehydro 4 deoxy D glucarate -> 2 Hydroxy 3 oxopropanoate + Pyruvate  (cytosol)
   Rhea 27726, 27727; KEGG R02754; MetaNetX MNXR100219

11. 2 hydroxy 3 oxopropionate reductase  NAD, EC 1.1.1.60
   (R)-Glycerate + Nicotinamide adenine dinucleotide <-> 2 Hydroxy 3 oxopropanoate + H+ + Nicotinamide adenine dinucleotide - reduced  (cytosol)
   Genes: k141_505_3
   Rhea 18845, 18846; KEGG R01745; MetaNetX MNXR100682

12. Glucarate dehydratase, EC 4.2.1.40
   D-Glucarate -> 5 Dehydro 4 deoxy D glucarate + H2O  (cytosol)
   Genes: k141_299_35
   Rhea 14573, 14574; KEGG R02752; MetaNetX MNXR100220

13. Glyoxalate carboligase, EC 4.1.1.47
   2 Glyoxylate + H+ -> 2 Hydroxy 3 oxopropanoate + CO2  (cytosol)
   Genes: k141_204_166
   Rhea 10136, 10137; KEGG R00013; MetaNetX MNXR100303

14. Inositol catabolic reactions  lumped
   2-Inosose + ATP -> ADP + Dihydroxyacetone phosphate + 2 H+ + Malonate semialdehyde  (cytosol)
   Genes: k141_147_24 and k141_505_17
   MetaNetX MNXR100843

15. Methyl cis aconitase
   2-Methylcitrate <-> Methylisocitrate  (cytosol)
   Genes: k141_454_33
   MetaNetX MNXR95385

16. B phosphoglucomutase, EC 5.4.2.6
   Beta D glucose 6 phosphate <-> Beta D Glucose 1 phosphate  (cytosol)
   Genes: k141_116_138 or k141_219_107
   Rhea 20113, 20114; KEGG R02728; MetaNetX MNXR102549

17. Salicin 6 phosphate glucohydrolase, EC 3.2.1.86
   H2O + Salicin 6-phosphate -> 2 Hydroxymethyl phenol + D-Glucose 6-phosphate  (cytosol)
   Genes: k141_221_147 or k141_425_30 or k141_485_3 or (k141_425_30 and k141_485_3)
   MetaNetX MNXR95104

18. Tartrate decarboxylase, EC 4.1.1.73
   H+ + L-tartrate -> CO2 + (R)-Glycerate  (cytosol)
   Genes: k141_425_96
   Rhea 13317, 13318; KEGG R01751; MetaNetX MNXR104719

Genes: k141_219_146, k141_485_130, k141_184_165, k141_485_3, k141_505_6, k141_299_35, k141_204_166, k141_505_3, k141_147_24, k141_505_17, k141_454_33, k141_116_138, k141_219_107, k141_221_147, k141_425_30, k141_425_96

Subsystem: Carbohydrates and related molecules